iAF692-pyruvate (desmondlun/MOST): Histidine metabolism
Organism: an organism or community that the file does not name
10 reactions.
The model file names no subsystems; reactions are grouped by the subsystem or pathway that their identifiers have in BiGG, VMH, KEGG or MetaCyc, so a group may be only a fragment of its pathway.

- L-Glutamine + 5- 5-phospho-1-deoxyribulos-1-ylamino methylideneamino -1- 5-phosphoribosyl imidazole-4-carboxamide → 5-Amino-1- 5-Phospho-D-ribosyl imidazole-4-carboxamide + D-erythro-1- Imidazol-4-yl glycerol 3-phosphate + L-Glutamate + H+ in the cytosol. Imidazole-glycerol-3-phosphate synthase (EC 2.4.2.-, 4.1.3.-, 4.3.2.), no gene assigned.
- D-erythro-1- Imidazol-4-yl glycerol 3-phosphate → H2O + 3- Imidazol-4-yl -2-oxopropyl phosphate in the cytosol. imidazoleglycerol-phosphate dehydratase (EC 4.2.1.19), no gene assigned.
- L-Glutamate + 3- Imidazol-4-yl -2-oxopropyl phosphate → 2-Oxoglutarate + L-Histidinol phosphate in the cytosol. histidinol-phosphate transaminase (EC 2.6.1.9), no gene assigned.
- H2O + L-Histidinol phosphate → L-Histidinol + Phosphate in the cytosol. _histidinol-phosphatase (EC 3.1.3.15), no gene assigned.
- H2O + L-Histidinol + 2 Nicotinamide adenine dinucleotide → 3 H+ + L-Histidine + 2 Nicotinamide adenine dinucleotide - reduced in the cytosol. histidinol dehydrogenase (EC 1.1.1.23), no gene assigned.
- H+ + L-Histidine → CO2 + Histamine in the cytosol. histidine decarboxylase (EC 4.1.1.22, 4.1.1.28), no gene assigned.
- ATP + alpha-D-Ribose 5-phosphate ⇌ AMP + H+ + 5-Phospho-alpha-D-ribose 1-diphosphate in the cytosol. phosphoribosylpyrophosphate synthetase (EC 2.7.6.1), no gene assigned.
- ATP + 5-Phospho-alpha-D-ribose 1-diphosphate → Diphosphate + 1- 5-Phosphoribosyl -ATP in the cytosol. ATP phosphoribosyltransferase (EC 2.4.2.17), no gene assigned.
- H2O + 1- 5-Phosphoribosyl -ATP → H+ + Diphosphate + 1- 5-Phosphoribosyl -AMP in the cytosol. phosphoribosyl-ATP pyrophosphatase (EC 3.6.1.31), no gene assigned.
- H2O + 1- 5-Phosphoribosyl -AMP → 1- 5-Phosphoribosyl -5- 5-phosphoribosylamino methylideneamino imidazole-4-carboxamide in the cytosol. phosphoribosyl-AMP cyclohydrolase (EC 3.5.4.19), no gene assigned.